1-Acyl-sn-glycero-3-phosphoglycerol (N-C12:0) metabolism (SMP0697453)

Organism: Leminorella grimontii
Category: Metabolite Pathway / Metabolic
Propagated by homology from SMP0653493

Description
The metabolism of 1-Acyl-sn-glycero-3-phosphoethanolamine compounds represents a tightly coordinated sequence of biosynthetic and degradative processes that connect lipid metabolism with central carbon pathways such as glycolysis. The pathway typically begins with the formation of glycerol 3-phosphate, generated through the NADPH-dependent reduction of dihydroxyacetone phosphate (DHAP) by glycerol-3-phosphate dehydrogenase, linking the lipid pathway to glycolytic intermediates. This glycerol 3-phosphate then serves as a foundational scaffold for phospholipid biosynthesis. In the first acylation step, glycerol-3-phosphate acyltransferase transfers an acyl group from a corresponding acyl-CoA (such as lauroyl-, myristoyl-, or palmitoyl-CoA) to the sn-1 position, producing a lysophosphatidic acid (LysoPA) species. A second acyl chain, typically unsaturated, is added at the sn-2 position by 1-acylglycerol-3-phosphate O-acyltransferase, forming a fully acylated phosphatidic acid (PA). This PA is then activated by CDP-diglyceride synthetase using cytidine triphosphate (CTP) to yield CDP-diacylglycerol (CDP-DG), a key intermediate in the biosynthesis of phospholipids. Through the action of phosphatidylserine synthase, L-serine is incorporated to form phosphatidylserine (PS), which is subsequently decarboxylated by phosphatidylserine decarboxylase to produce phosphatidylethanolamine (PE). This PE can then undergo N-acylation of its ethanolamine headgroup, catalyzed by phospholipase A1, which transfers an additional acyl group (often saturated) from an acyl-CoA to form 1-Acyl-sn-glycero-3-phosphoethanolamine (N-acyl-PE). At this point, the N-acyl-PE molecule may function as a membrane-associated signaling or structural lipid. However, it can also be routed back into central metabolism. Glycerophosphoryl diester phosphodiesterase hydrolyzes the compound to yield 1-acyl-sn-glycerol 3-phosphate, ethanolamine, and a proton. The liberated ethanolamine is further catabolized by ethanolamine ammonia-lyase, which converts it into acetaldehyde and ammonia. Acetaldehyde is then oxidized by acetaldehyde dehydrogenase in the presence of NAD⁺ and Coenzyme A to form acetyl-CoA, a core metabolic intermediate that feeds directly into the TCA cycle or glycolysis via the acetyl-CoA.